AGORA2 Staphylococcus epidermidis 14 1 R1 SE: Cell wall biosynthesis
Organism: Staphylococcus epidermidis 14 1 R1 SE
82 reactions and 43 genes.

reaction | equation | compartment | EC | gene rule | PMID
ADDGAL: dTDP-4-amino-4,6-dideoxy-D-glucose ammonia-lyase(dTDP-3-oxo-4,6-dideoxy-D-glucose-forming) | dTDP-4-amino-4,6-dideoxy-D-galactose <-> dTDP-3-oxo-4,6-dideoxy-D-glucose + Ammonium | cytosol | - | HMPREF9956_RS05870 or WP_002475595.1 | -
CDPEAS: R07384 | CMP + 2 H+ + Plasmenylethanolamine <-> 1-Alkenyl-2-acylglycerol + CDP-ethanolamine(1-) | cytosol | - | WP_002446226.1 or HMPREF9956_RS09275 | -
CDPGLYCGPT: CDP-glycerol polyglycerophosphate glycerophosphotransferase | N-Acetyl-beta-D-mannosaminyl-1,4-N-acetyl-D- glucosaminyldiphosphoundecaprenol + 45 CDPglycerol <-> 45 CMP + 45 H+ + Prenol-45n teichoic acid | cytosol | - | unknown gene and (HMPREF9956_RS04420 or HMPREF9956_RS07135) | -
ALAPGPL: D-alanine-polyphosphoribitol ligase | 45 D-alanine + 45 ATP + Prenol-45n teichoic acid -> 45 AMP + 45 H2O + 45 Diphosphate + Prenol-45n teichoic acid-alanine substituted | cytosol | - | HMPREF9956_RS01375 and HMPREF9956_RS01370 and HMPREF9956_RS01385 and (HMPREF9956_RS01380 or dltC) | -
TECAAE: Teichoic acid D-alanine substituted export | Peptidoglycan polymer (n-1 subunits) + Prenol-45n teichoic acid-alanine substituted <-> glycerol teichoic acid (n=45), linked, D-ala substituted + Undecaprenyl phosphate | cytosol | - | (HMPREF9956_RS04345 or HMPREF9956_RS00075) and (HMPREF9956_RS04340 or HMPREF9956_RS00080) | -
ACGAMT: UDP-N-acetylglucosamine:undecaprenylphosphate N-acetylglucosamine -1-phosphate transferase | UDP-N-acetyl-alpha-D-glucosamine(2-) + Undecaprenyl phosphate -> UMP + Undecaprenyl diphospho N-acetyl-glucosamine | cytosol | 2.7.8.33 | HMPREF9956_RS11415 | -
TECA4S: Minor teichoic acid synthesis (n=30) | H2O + 30 UDP-N-acetyl-D-galactosamine(2-) + 30 UDPglucose <-> minor teichoic acid (acetylgalactosamine glucose phosphate, n=30) + 30 UDP + 30 UMP | cytosol | - | - | -
PAPPT2: phospho-N-acetylmuramoyl-pentapeptide-transferase (gamma-glutamate) | UDP-N-acetylmuramoyl-L-alanyl-gamma-D-glutamyl-L-lysyl-D-alanyl-D-alanine + Undecaprenyl phosphate -> Undecaprenyl-diphospho-N-acetylmuramoyl-L-alanyl-gamma-D-glutamyl-L-lysyl-D-alanyl-D-alanine + UMP | cytosol | 2.7.8.13 | HMPREF9956_RS09275 or WP_002446226.1 | -
UAGPT2: UDP-N-acetylglucosamine-N-acetylmuramyl-(pentapeptide)pyrophosphoryl-undecaprenol N-acetylglucosamine transferase | Undecaprenyl-diphospho-N-acetylmuramoyl-L-alanyl-gamma-D-glutamyl-L-lysyl-D-alanyl-D-alanine + UDP-N-acetyl-alpha-D-glucosamine(2-) -> H+ + Undecaprenyl-diphospho-N-acetylmuramoyl-(N-acetylglucosamine)-L-alanyl-gamma-D-glutamyl-L-lysyl-D-alanyl-D-alanine + UDP | cytosol | 2.4.1.227 | HMPREF9956_RS10895 or WP_002457662.1 | -
GLNSP2: glutamine synthetase (uaaGgla) | ATP + Ammonium + Undecaprenyl-diphospho-N-acetylmuramoyl-(N-acetylglucosamine)-L-alanyl-gamma-D-glutamyl-L-lysyl-D-alanyl-D-alanine -> ADP + H+ + phosphate + Undecaprenyl-diphospho-N-acetylmuramoyl-(N-acetylglucosamine)-L-alanyl-D-isoglutaminyl-L-lysyl-D-alanyl-D-alanine | cytosol | 6.3.1.2 | HMPREF9956_RS10200 | -
PAPPT3: phospho-N-acetylmuramoyl-pentapeptide-transferase (meso-2,6-diaminopimelate) | Undecaprenyl phosphate + UDP-N-acetylmuramoyl-L-alanyl-D-glutamyl-meso-2,6-diaminopimeloyl-D-alanyl-D-alanine -> Undecaprenyl-diphospho-N-acetylmuramoyl-L-alanyl-D-glutamyl-meso-2,6-diaminopimeloyl-D-alanyl-D-alanine + UMP | cytosol | 2.7.8.13 | WP_002446226.1 or HMPREF9956_RS09275 | -
UAGPT3: UDP-N-acetylglucosamine-N-acetylmuramyl-(pentapeptide)pyrophosphoryl-undecaprenol N-acetylglucosamine transferase | UDP-N-acetyl-alpha-D-glucosamine(2-) + Undecaprenyl-diphospho-N-acetylmuramoyl-L-alanyl-D-glutamyl-meso-2,6-diaminopimeloyl-D-alanyl-D-alanine -> H+ + Undecaprenyl-diphospho-N-acetylmuramoyl-(N-acetylglucosamine)-L-ala-D-glu-meso-2,6-diaminopimeloyl-D-ala-D-ala + UDP | cytosol | 2.4.1.227 | WP_002457662.1 or HMPREF9956_RS10895 | -
GLNSP3: glutamine synthetase (uaagmda) | ATP + Ammonium + Undecaprenyl-diphospho-N-acetylmuramoyl-(N-acetylglucosamine)-L-ala-D-glu-meso-2,6-diaminopimeloyl-D-ala-D-ala -> ADP + H+ + phosphate + Undecaprenyl-diphospho-N-acetylmuramoyl-(N-acetylglucosamine)-L-alanyl-D-glutaminyl-meso-2,6-diaminopimeloyl-D-alanyl-D-alanine | cytosol | 6.3.1.2 | HMPREF9956_RS10200 | -
PEPGLY: Peptidoglycan subunit synthesis | Peptidoglycan polymer (n-1 subunits) + H+ + Undecaprenyl-diphospho-N-acetylmuramoyl-(N-acetylglucosamine)-L-ala-D-glu-meso-2,6-diaminopimeloyl-D-ala-D-ala -> Peptidoglycan polymer (n subunits) + CO2 + Undecaprenyl diphosphate | cytosol | - | HMPREF9956_RS02930 | -
UDCPDP: undecaprenyl-diphosphatase | H2O + Undecaprenyl diphosphate -> H+ + phosphate + Undecaprenyl phosphate | cytosol | 3.6.1.27 | WP_002475897.1 or HMPREF9956_RS08980 | -
TECAGE: Teichoic acid glucose substituted export | Peptidoglycan polymer (n-1 subunits) + Prenol-45n teichoic acid-glucose substituted <-> glycerol teichoic acid (n=45), linked, glucose substituted + Undecaprenyl phosphate | cytosol | - | (HMPREF9956_RS00075 or HMPREF9956_RS04345) and (HMPREF9956_RS00080 or HMPREF9956_RS04340) | -
TECAUE: Teichoic acid unsubstituted export | Peptidoglycan polymer (n-1 subunits) + Prenol-45n teichoic acid <-> glycerol teichoic acid (n=45), linked, unsubstituted + Undecaprenyl phosphate | cytosol | - | (HMPREF9956_RS04340 or HMPREF9956_RS00080) and (HMPREF9956_RS04345 or HMPREF9956_RS00075) | -
PGPGT: Polyglycerol-phosphate alpha-glucosyltransferase | Prenol-45n teichoic acid + 45 UDPglucose <-> 45 H+ + Prenol-45n teichoic acid-glucose substituted + 45 UDP | cytosol | - | HMPREF9956_RS05955 or HMPREF9956_RS11190 | -
ETHAAL: Ethanolamine ammonia-lyase | Ethanolamine -> Acetaldehyde + Ammonium | cytosol | 4.3.1.7 | HMPREF9956_RS08035 or WP_002458558.1 | -
G1PACT: glucosamine-1-phosphate N-acetyltransferase | Acetyl-CoA + D-Glucosamine 1-phosphate -> N-Acetyl-D-glucosamine 1-phosphate + CoA + H+ | cytosol | 2.3.1.157 | 1000590.6.935_5_4.peg | -
GLNSP1: glutamine synthetase (uaaAgld) | ATP + Ammonium + Undecaprenyl-diphospho-N-acetylmuramoyl-(N-acetylglucosamine)-L-alanyl-D-glutamyl-L-lysyl-D-alanyl-D-alanine -> ADP + H+ + phosphate + Undecaprenyl-diphospho-N-acetylmuramoyl-(N-acetylglucosamine)-L-alanyl-D-glutaminyl-L-lysyl-D-alanyl-D-alanine | cytosol | 6.3.1.2 | HMPREF9956_RS10200 | -
HDG3PACT: Hexadecanoyl(palmitoyl)-glycerol-3-phosphate O-acyltransferase | Glycerol 3-phosphate + fa6coa,Iso-C16:0 CoA Isohexadecanoyl-CoA <-> 1-hexadecanoyl-sn-glycerol 3-phosphate + CoA | cytosol | - | plsY or (HMPREF9956_RS02035 and HMPREF9956_RS02810) | -
IHDUDPMG: isoheptadecanoyl-UDP-glucosyltransferase (monoglucosyl) | 1,2-Diisoheptadecanoyl-sn-glycerol + UDPglucose <-> H+ + Monoglucosyl-1,2 diisoheptadecanoylglycerol + UDP | cytosol | - | HMPREF9956_RS07540 | -
IHDUDPG: isoheptadecanoyl-UDP-glucosyltransferase (diglucosyl) | Monoglucosyl-1,2 diisoheptadecanoylglycerol + UDPglucose <-> Diglucosyl-1,2 diisoheptadecanoylglycerol + H+ + UDP | cytosol | - | HMPREF9956_RS07540 | -
TECA1SI17: isoheptadecanoyl-lipoteichoic acid synthesis (n=24), linked, unsubstituted | 24 CDPglycerol + Diglucosyl-1,2 diisoheptadecanoylglycerol <-> 24 CMP + 24 H+ + Isoheptadecanoyllipoteichoic acid (n=24), linked, unsubstituted | cytosol | 2.7.8.12 | HMPREF9956_RS07135 or HMPREF9956_RS04420 | -
TECA2SI17: Isoheptadecanoyl-lipoteichoic acid synthesis n=24 linked glucose substituted | Isoheptadecanoyllipoteichoic acid (n=24), linked, unsubstituted + 24 UDPglucose <-> 24 H+ + Isoheptadecanoyllipoteichoic acid (n=24), linked, glucose substituted + 24 UDP | cytosol | - | HMPREF9956_RS11190 or HMPREF9956_RS05955 | -
TECA3SI17: Isoheptadecanoyl-lipoteichoic acid synthesis n=24 unlinked D-alanine substituted | 24 D-alanine + 24 ATP + Isoheptadecanoyllipoteichoic acid (n=24), linked, unsubstituted -> 24 AMP + 24 H2O + Isoheptadecanoyllipoteichoic acid (n=24), linked, D-alanine substituted + 24 Diphosphate | cytosol | - | HMPREF9956_RS01385 | -
TECA5SI17: isoheptadecanoyl-lipoteichoic acid synthesis (n=24), linked, N-acetylglucosamine substituted | Isoheptadecanoyllipoteichoic acid (n=24), linked, unsubstituted + 24 UDP-N-acetyl-alpha-D-glucosamine(2-) <-> 24 H+ + Isoheptadecanoyllipoteichoic acid (n=24), linked, N-acetyl-D-glucosamine + 24 UDP | cytosol | 2.7.8.- | HMPREF9956_RS11415 | -
IPDUDPMG: isopentadecanoyl-UDP-glucosyltransferase (monoglucosyl) | 1,2-Diisopentadecanoyl-sn-glycerol + UDPglucose <-> H+ + Monoglucosyl-1,2 diisopentadecanoylglycerol + UDP | cytosol | - | HMPREF9956_RS07540 | -
IPDUDPG: isopentadecanoyl-UDP-glucosyltransferase (diglucosyl) | Monoglucosyl-1,2 diisopentadecanoylglycerol + UDPglucose <-> Diglucosyl-1,2 diisopentadecanoylglycerol + H+ + UDP | cytosol | - | HMPREF9956_RS07540 | -
TECA1SI15: isopentadecanoyl-lipoteichoic acid synthesis (n=24), linked, unsubstituted | 24 CDPglycerol + Diglucosyl-1,2 diisopentadecanoylglycerol <-> 24 CMP + 24 H+ + Isopentadecanoyllipoteichoic acid (n=24), linked, unsubstituted | cytosol | 2.7.8.12 | HMPREF9956_RS07135 or HMPREF9956_RS04420 | -
TECA2SI15: Isopentadecanoyl-lipoteichoic acid synthesis n=24 linked glucose substituted | Isopentadecanoyllipoteichoic acid (n=24), linked, unsubstituted + 24 UDPglucose <-> 24 H+ + Isopentadecanoyllipoteichoic acid (n=24), linked, glucose substituted + 24 UDP | cytosol | - | HMPREF9956_RS11190 or HMPREF9956_RS05955 | -
TECA3SI15: Isopentadecanoyl-lipoteichoic acid synthesis n=24 unlinked D-alanine substituted | 24 D-alanine + 24 ATP + Isopentadecanoyllipoteichoic acid (n=24), linked, unsubstituted -> 24 AMP + 24 H2O + Isopentadecanoyllipoteichoic acid (n=24), linked, D-alanine substituted + 24 Diphosphate | cytosol | - | HMPREF9956_RS01385 | -
TECA5SI15: isopentadecanoyl-lipoteichoic acid synthesis (n=24), linked, N-acetylglucosamine substituted | Isopentadecanoyllipoteichoic acid (n=24), linked, unsubstituted + 24 UDP-N-acetyl-alpha-D-glucosamine(2-) <-> 24 H+ + Isopentadecanoyllipoteichoic acid (n=24), linked, N-acetyl-D-glucosamine + 24 UDP | cytosol | 2.7.8.- | HMPREF9956_RS11415 | -
ITDUDPMG: isotetradecanoyl-UDP-glucosyltransferase (monoglucosyl) | 1,2-Diisotetradecanoyl-sn-glycerol + UDPglucose <-> H+ + Monoglucosyl-1,2 diisotetradecanoylglycerol + UDP | cytosol | - | HMPREF9956_RS07540 | -
ITDUDPG: isotetradecanoyl-UDP-glucosyltransferase (diglucosyl) | Monoglucosyl-1,2 diisotetradecanoylglycerol + UDPglucose <-> Diglucosyl-1,2 diisotetradecanoylglycerol + H+ + UDP | cytosol | - | HMPREF9956_RS07540 | -
TECA1SI14: isotetradecanoyl-lipoteichoic acid synthesis (n=24), linked, unsubstituted | 24 CDPglycerol + Diglucosyl-1,2 diisotetradecanoylglycerol <-> 24 CMP + 24 H+ + Isotetradecanoyllipoteichoic acid (n=24), linked, unsubstituted | cytosol | 2.7.8.12 | HMPREF9956_RS04420 or HMPREF9956_RS07135 | -
TECA2SI14: Isotetradecanoyl-lipoteichoic acid synthesis n=24 linked glucose substituted | Isotetradecanoyllipoteichoic acid (n=24), linked, unsubstituted + 24 UDPglucose <-> 24 H+ + Isotetradecanoyllipoteichoic acid (n=24), linked, glucose substituted + 24 UDP | cytosol | - | HMPREF9956_RS11190 or HMPREF9956_RS05955 | -
TECA3SI14: Isotetradecanoyl-lipoteichoic acid synthesis n=24 unlinked D-alanine substituted | 24 D-alanine + 24 ATP + Isotetradecanoyllipoteichoic acid (n=24), linked, unsubstituted -> 24 AMP + 24 H2O + Isotetradecanoyllipoteichoic acid (n=24), linked, D-alanine substituted + 24 Diphosphate | cytosol | - | HMPREF9956_RS01385 | -
TECA5SI14: isotetradecanoyl-lipoteichoic acid synthesis (n=24), linked, N-acetylglucosamine substituted | Isotetradecanoyllipoteichoic acid (n=24), linked, unsubstituted + 24 UDP-N-acetyl-alpha-D-glucosamine(2-) <-> 24 H+ + Isotetradecanoyllipoteichoic acid (n=24), linked, N-acetyl-D-glucosamine + 24 UDP | cytosol | 2.7.8.- | HMPREF9956_RS11415 | -
IXDUDPMG: isohexadecanoyl-UDP-glucosyltransferase (monoglucosyl) | 1,2-Diisohexadecanoyl-sn-glycerol + UDPglucose <-> H+ + Monoglucosyl-1,2 diisohexadecanoylglycerol + UDP | cytosol | - | HMPREF9956_RS07540 | -
IXDUDPG: isohexadecanoyl-UDP-glucosyltransferase (diglucosyl) | Monoglucosyl-1,2 diisohexadecanoylglycerol + UDPglucose <-> Diglucosyl-1,2 diisohexadecanoylglycerol + H+ + UDP | cytosol | - | HMPREF9956_RS07540 | -
TECA1SI16: isohexadecanoyl-lipoteichoic acid synthesis (n=24), linked, unsubstituted | 24 CDPglycerol + Diglucosyl-1,2 diisohexadecanoylglycerol <-> 24 CMP + 24 H+ + Isohexadecanoyllipoteichoic acid (n=24), linked, unsubstituted | cytosol | 2.7.8.12 | HMPREF9956_RS07135 or HMPREF9956_RS04420 | -
TECA2SI16: Isohexadecanoyl-lipoteichoic acid synthesis n=24 linked glucose substituted | Isohexadecanoyllipoteichoic acid (n=24), linked, unsubstituted + 24 UDPglucose <-> 24 H+ + Isohexadecanoyllipoteichoic acid (n=24), linked, glucose substituted + 24 UDP | cytosol | - | HMPREF9956_RS05955 or HMPREF9956_RS11190 | -
TECA3SI16: Isohexadecanoyl-lipoteichoic acid synthesis n=24 unlinked D-alanine substituted | 24 D-alanine + 24 ATP + Isohexadecanoyllipoteichoic acid (n=24), linked, unsubstituted -> 24 AMP + 24 H2O + Isohexadecanoyllipoteichoic acid (n=24), linked, D-alanine substituted + 24 Diphosphate | cytosol | - | HMPREF9956_RS01385 | -
TECA5SI16: isohexadecanoyl-lipoteichoic acid synthesis (n=24), linked, N-acetylglucosamine substituted | Isohexadecanoyllipoteichoic acid (n=24), linked, unsubstituted + 24 UDP-N-acetyl-alpha-D-glucosamine(2-) <-> 24 H+ + Isohexadecanoyllipoteichoic acid (n=24), linked, N-acetyl-D-glucosamine + 24 UDP | cytosol | 2.7.8.- | HMPREF9956_RS11415 | -
MUDPMGT: Myristoyl-UDP-glucosyltransferase monoglucosyl | 1,2-Diacyl-sn-glycerol (ditetradecanoyl, n-C14:0) + UDPglucose <-> H+ + Monoglucosyl-1,2 dimyristoylglycerol + UDP | cytosol | - | HMPREF9956_RS07540 | -
MUDPDGT: Myristoyl-UDP-glucosyltransferase diglucosyl | Monoglucosyl-1,2 dimyristoylglycerol + UDPglucose <-> Diglucosyl-1,2 dimyristoylglycerol + H+ + UDP | cytosol | - | HMPREF9956_RS07540 | -
TECA1S140: myristoyl-lipoteichoic acid synthesis (n=24), linked, unsubstituted | 24 CDPglycerol + Diglucosyl-1,2 dimyristoylglycerol <-> 24 CMP + 24 H+ + Myristoyllipoteichoic acid (n=24), linked, unsubstituted | cytosol | 2.7.8.12 | HMPREF9956_RS04420 or HMPREF9956_RS07135 | -
TECA2S140: Myristoyl-lipoteichoic acid synthesis n=24 linked glucose substituted | Myristoyllipoteichoic acid (n=24), linked, unsubstituted + 24 UDPglucose <-> 24 H+ + Myristoyllipoteichoic acid (n=24), linked, glucose substituted + 24 UDP | cytosol | - | HMPREF9956_RS05955 or HMPREF9956_RS11190 | -
TECA3S140: Myristoyl-lipoteichoic acid synthesis n=24 unlinked D-alanine substituted | 24 D-alanine + 24 ATP + Myristoyllipoteichoic acid (n=24), linked, unsubstituted -> 24 AMP + 24 H2O + Myristoyllipoteichoic acid (n=24), linked, D-alanine substituted + 24 Diphosphate | cytosol | - | HMPREF9956_RS01385 | -
TECA5S140: myristoyl-lipoteichoic acid synthesis (n=24), linked, N-acetylglucosamine substituted | Myristoyllipoteichoic acid (n=24), linked, unsubstituted + 24 UDP-N-acetyl-alpha-D-glucosamine(2-) <-> 24 H+ + Myristoyllipoteichoic acid (n=24), linked, N-acetyl-D-glucosamine + 24 UDP | cytosol | 2.7.8.- | HMPREF9956_RS11415 | -
PGAMT: phosphoglucosamine mutase | D-Glucosamine 1-phosphate <-> D-Glucosamine 6-phosphate | cytosol | 5.4.2.10 | 1000590.6.1318_3.peg or 1000590.6.2495_3.peg | -
PUDPMGT: Palmitoyl-UDP-glucosyltransferase monoglucosyl | 1,2-Diacyl-sn-glycerol (dihexadecanoyl, n-C16:0) + UDPglucose <-> H+ + Monoglucosyl-1,2 dipalmitoylglycerol + UDP | cytosol | - | HMPREF9956_RS07540 | -
PUDPDGT: Palmitoyl-UDP-glucosyltransferase diglucosyl | Monoglucosyl-1,2 dipalmitoylglycerol + UDPglucose <-> Diglucosyl-1,2 dipalmitoylglycerol + H+ + UDP | cytosol | - | HMPREF9956_RS07540 | -
TECA1S160: palmitoyl-lipoteichoic acid synthesis (n=24), linked, unsubstituted | 24 CDPglycerol + Diglucosyl-1,2 dipalmitoylglycerol <-> 24 CMP + 24 H+ + Palmitoyllipoteichoic acid (n=24), linked, unsubstituted | cytosol | 2.7.8.12 | HMPREF9956_RS04420 or HMPREF9956_RS07135 | -
TECA2S160: Palmitoyl-lipoteichoic acid synthesis n=24 linked glucose substituted | Palmitoyllipoteichoic acid (n=24), linked, unsubstituted + 24 UDPglucose <-> 24 H+ + Palmitoyllipoteichoic acid (n=24), linked, glucose substituted + 24 UDP | cytosol | - | HMPREF9956_RS11190 or HMPREF9956_RS05955 | -
TECA3S160: Palmitoyl-lipoteichoic acid synthesis n=24 unlinked D-alanine substituted | 24 D-alanine + 24 ATP + Palmitoyllipoteichoic acid (n=24), linked, unsubstituted -> 24 AMP + 24 H2O + Palmitoyllipoteichoic acid (n=24), linked, D-alanine substituted + 24 Diphosphate | cytosol | - | HMPREF9956_RS01385 | -
TECA5S160: palmitoyl-lipoteichoic acid synthesis (n=24), linked, N-acetylglucosamine substituted | Palmitoyllipoteichoic acid (n=24), linked, unsubstituted + 24 UDP-N-acetyl-alpha-D-glucosamine(2-) <-> 24 H+ + Palmitoyllipoteichoic acid (n=24), linked, N-acetyl-D-glucosamine + 24 UDP | cytosol | 2.7.8.- | HMPREF9956_RS11415 | -
SGAT: Stearoyl-glycerol-3-phosphate O-acyltransferase | Glycerol 3-phosphate + Stearoyl-CoA (n-C18:0CoA) -> 1-octadecanoyl-sn-glycerol 3-phosphate + CoA | cytosol | - | plsY or (HMPREF9956_RS02810 and HMPREF9956_RS02035) | -
SUDPMGT: Stearoyl-UDP-glucosyltransferase monoglucosyl | 1,2-Diacyl-sn-glycerol (dioctadecanoyl, n-C18:0) + UDPglucose -> H+ + Monoglucosyl-1,2 distearoylglycerol + UDP | cytosol | - | HMPREF9956_RS07540 | -
SUDPDGT: Stearoyl-UDP-glucosyltransferase diglucosyl | Monoglucosyl-1,2 distearoylglycerol + UDPglucose -> Diglucosyl-1,2 distearoylglycerol + H+ + UDP | cytosol | - | HMPREF9956_RS07540 | -
TECA1S180: stearoyl-lipoteichoic acid synthesis (n=24), linked, unsubstituted | 24 CDPglycerol + Diglucosyl-1,2 distearoylglycerol <-> 24 CMP + 24 H+ + Stearoyllipoteichoic acid (n=24), linked, unsubstituted | cytosol | 2.7.8.12 | HMPREF9956_RS04420 or HMPREF9956_RS07135 | -
TECA2S180: Stearoyl-lipoteichoic acsd synthesis n=24 linked glucose substituted | Stearoyllipoteichoic acid (n=24), linked, unsubstituted + 24 UDPglucose <-> 24 H+ + Stearoyllipoteichoic acid (n=24), linked, glucose substituted + 24 UDP | cytosol | - | HMPREF9956_RS11190 or HMPREF9956_RS05955 | -
TECA3S180: Stearoyl-lipoteichoic acid synthesis n=24 unlinked D-alanine substituted | 24 D-alanine + 24 ATP + Stearoyllipoteichoic acid (n=24), linked, unsubstituted -> 24 AMP + 24 H2O + 24 Diphosphate + Stearoyllipoteichoic acid (n=24), linked, D-alanine substituted | cytosol | - | HMPREF9956_RS01385 | -
TECA5S180: stearoyl-lipoteichoic acid synthesis (n=24), linked, N-acetylglucosamine substituted | Stearoyllipoteichoic acid (n=24), linked, unsubstituted + 24 UDP-N-acetyl-alpha-D-glucosamine(2-) <-> 24 H+ + Stearoyllipoteichoic acid (n=24), linked, N-acetyl-D-glucosamine + 24 UDP | cytosol | 2.7.8.- | HMPREF9956_RS11415 | -
TDG3PACT: Tetradecanoyl-CoA(myristoyl)-glycerol-3-phosphate O-acyltransferase | Glycerol 3-phosphate + Tetradecanoyl-CoA (n-C14:0CoA) <-> 1-tetradecanoyl-sn-glycerol 3-phosphate + CoA | cytosol | - | plsY or (HMPREF9956_RS02035 and HMPREF9956_RS02810) | -
TECA1SAI15: anteisopentadecanoyl-lipoteichoic acid synthesis (n=24), linked, unsubstituted | 24 CDPglycerol + Diglucosyl-1,2 dianteisopentadecanoylglycerol <-> Anteisopentadecanoyllipoteichoic acid (n=24), linked, unsubstituted + 24 CMP + 24 H+ | cytosol | 2.7.8.12 | HMPREF9956_RS04420 or HMPREF9956_RS07135 | -
TECA2SAI15: Anteisopentadecanoyl-lipoteichoic acid synthesis n=24 linked glucose substituted | Anteisopentadecanoyllipoteichoic acid (n=24), linked, unsubstituted + 24 UDPglucose <-> Anteisopentadecanoyllipoteichoic acid (n=24), linked, glucose substituted + 24 H+ + 24 UDP | cytosol | - | HMPREF9956_RS05955 or HMPREF9956_RS11190 | -
TECA3SAI15: Anteisopentadecanoyl-lipoteichoic acid synthesis n=24 unlinked D-alanine substituted | Anteisopentadecanoyllipoteichoic acid (n=24), linked, unsubstituted + 24 D-alanine + 24 ATP -> Anteisopentadecanoyllipoteichoic acid (n=24), linked, D-alanine substituted + 24 AMP + 24 H2O + 24 Diphosphate | cytosol | - | HMPREF9956_RS01385 | -
TECA5SAI15: anteisopentadecanoyl-lipoteichoic acid synthesis (n=24), linked, N-acetylglucosamine substituted | Anteisopentadecanoyllipoteichoic acid (n=24), linked, unsubstituted + 24 UDP-N-acetyl-alpha-D-glucosamine(2-) <-> Anteisopentadecanoyllipoteichoic acid (n=24), linked, N-acetyl-D-glucosamine + 24 H+ + 24 UDP | cytosol | 2.7.8.- | HMPREF9956_RS11415 | -
TECA1SAI17: anteisoheptadecanoyl-lipoteichoic acid synthesis (n=24), linked, unsubstituted | 24 CDPglycerol + Diglucosyl-1,2 dianteisoheptadecanoylglycerol <-> Anteisoheptadecanoyllipoteichoic acid (n=24), linked, unsubstituted + 24 CMP + 24 H+ | cytosol | 2.7.8.12 | HMPREF9956_RS07135 or HMPREF9956_RS04420 | -
TECA2SAI17: Anteisoheptadecanoyl-lipoteichoic acid synthesis n=24 linked glucose substituted | Anteisoheptadecanoyllipoteichoic acid (n=24), linked, unsubstituted + 24 UDPglucose <-> Anteisoheptadecanoyllipoteichoic acid (n=24), linked, glucose substituted + 24 H+ + 24 UDP | cytosol | - | HMPREF9956_RS11190 or HMPREF9956_RS05955 | -
TECA3SAI17: Anteisoheptadecanoyl-lipoteichoic acid synthesis n=24 unlinked D-alanine substituted | Anteisoheptadecanoyllipoteichoic acid (n=24), linked, unsubstituted + 24 D-alanine + 24 ATP -> Anteisoheptadecanoyllipoteichoic acid (n=24), linked, D-alanine substituted + 24 AMP + 24 H2O + 24 Diphosphate | cytosol | - | HMPREF9956_RS01385 | -
TECA5SAI17: anteisoheptadecanoyl-lipoteichoic acid synthesis (n=24), linked, N-acetylglucosamine substituted | Anteisoheptadecanoyllipoteichoic acid (n=24), linked, unsubstituted + 24 UDP-N-acetyl-alpha-D-glucosamine(2-) <-> Anteisoheptadecanoyllipoteichoic acid (n=24), linked, N-acetyl-D-glucosamine + 24 H+ + 24 UDP | cytosol | 2.7.8.- | HMPREF9956_RS11415 | -
UAPGR: UDP-N-acetylenolpyruvoylglucosamine reductase | H+ + NADPH + UDP-N-acetyl-3-O-(1-carboxyvinyl)-D-glucosamine -> NADP+ + UDP-N-acetylmuramate | cytosol | 1.1.1.158 | WP_002445929.1 or HMPREF9956_RS11370 | -
UAMAS: UDP-N-acetylmuramoyl-L-alanine synthetase | L-alanine + ATP + UDP-N-acetylmuramate -> ADP + H+ + phosphate + UDP-N-acetylmuramoyl-L-alanine | cytosol | 6.3.2.8 | (HMPREF9956_RS00815 or WP_002447448.1) or WP_002446826.1 | -
UAMAGS: UDP-N-acetylmuramoyl-L-alanyl-D-glutamate synthetase | ATP + D-Glutamate + UDP-N-acetylmuramoyl-L-alanine -> ADP + H+ + phosphate + UDP-N-acetylmuramoyl-L-alanyl-D-glutamate | cytosol | 6.3.2.9 | HMPREF9956_RS09280 or WP_002475926.1 | -
UAAGDS: UDP-N-acetylmuramoyl-L-alanyl-D-glutamyl-meso-2,6-diaminopimelate synthetase | meso-2,6-Diaminoheptanedioate + ATP + UDP-N-acetylmuramoyl-L-alanyl-D-glutamate -> ADP + H+ + phosphate + UDP-N-acetylmuramoyl-L-alanyl-D-gamma-glutamyl-meso-2,6-diaminopimelate | cytosol | 6.3.2.13 | - | -
UGMDDS: UDP-N-acetylmuramoyl-L-alanyl-D-glutamyl-meso-2,6-diaminopimeloyl-D-alanyl-D-alanine synthetase | D-Alanyl-D-alanine + ATP + UDP-N-acetylmuramoyl-L-alanyl-D-gamma-glutamyl-meso-2,6-diaminopimelate -> ADP + H+ + phosphate + UDP-N-acetylmuramoyl-L-alanyl-D-glutamyl-meso-2,6-diaminopimeloyl-D-alanyl-D-alanine | cytosol | 6.3.2.15 | WP_002447764.1 | -
UDCPDPS: Undecaprenyl diphosphate synthase | Farnesyl diphosphate + 8 Isopentenyl diphosphate -> 8 Diphosphate + Undecaprenyl diphosphate | cytosol | 2.5.1.31 | HMPREF9956_RS03555 | -
URFGTT | 2-Octaprenyl-6-methoxy-1,4-benzoquinone + S-Adenosyl-L-methionine -> 2-Octaprenyl-3-methyl-6-methoxy-1,4-benzoquinone + S-Adenosyl-L-homocysteine + H+ | cytosol | 2.1.1.- | 1000590.6.604_13.peg | -